Pathway: Ascorbate and aldarate metabolism - Bacillus sp. LM 4-2
KEGG pathway balm00053
Organism: Bacillus sp. LM 4-2 (Prokaryotes > Bacteria > Bacilli > Bacillus)
The steps and any description are KEGG's general ones. This genome's genes are matched to them by orthology.
Class: Metabolism > Carbohydrate metabolism

Reactions:
* UDP-glucose => UDP-glucuronate. UDP-glucose + H2O + 2 NAD+ <=> UDP-glucuronate + 2 NADH + 2 H+ (R00286, EC 1.1.1.22). Catalysed by UDPglucose 6-dehydrogenase: BsLM_3072, BsLM_3567, BsLM_3642.
* L-Ribulose 5-phosphate <=> D-Xylulose 5-phosphate (R05850, EC 5.1.3.4). Catalysed by L-ribulose-5-phosphate 4-epimerase: BsLM_2858.
* D-Glucuronolactone <=> D-Glucarate. D-Glucuronolactone + NAD+ + 2 H2O <=> D-Glucarate + NADH + H+ (R02957, EC 1.2.1.3). Catalysed by aldehyde dehydrogenase (NAD+): BsLM_3830, BsLM_4030, BsLM_3922, BsLM_2053.
* D-Glucarate <=> 5-Dehydro-4-deoxy-D-glucarate. D-Glucarate <=> 5-Dehydro-4-deoxy-D-glucarate + H2O (R02752, EC 4.2.1.40). Catalysed by glucarate dehydratase: BsLM_0255.
* 5-Dehydro-4-deoxy-D-glucarate <=> 2,5-Dioxopentanoate. 5-Dehydro-4-deoxy-D-glucarate <=> 2,5-Dioxopentanoate + H2O + CO2 (R02279, EC 4.2.1.41). Catalysed by 5-dehydro-4-deoxyglucarate dehydratase: BsLM_0252.
* 2,5-Dioxopentanoate <=> 2-Oxoglutarate. 2,5-Dioxopentanoate + NADP+ + H2O <=> 2-Oxoglutarate + NADPH + H+ (R00264, EC 1.2.1.3). Catalysed by aldehyde dehydrogenase (NAD+): BsLM_3830, BsLM_4030, BsLM_3922, BsLM_2053.
* D-Glucarate <=> 2-Dehydro-3-deoxy-D-glucarate. D-Glucarate <=> 2-Dehydro-3-deoxy-D-glucarate + H2O (R08056, EC 4.2.1.40). Catalysed by glucarate dehydratase: BsLM_0255.
* D-Galactarate <=> 5-Dehydro-4-deoxy-D-glucarate. D-Galactarate <=> 5-Dehydro-4-deoxy-D-glucarate + H2O (R05608, EC 4.2.1.42). Catalysed by galactarate dehydratase: BsLM_0257.
